Path2Models BMID000000141116: genome-scale metabolic model of Thermotoga neapolitana (strain ATCC 49049 / DSM 4359 / NS-E)
Generated automatically from KEGG and MetaCyc with the SuBliMinaL Toolbox for the Path2Models project (PMID 24180668). The file also holds 1355 placeholder transport steps without genes, one for each metabolite, which are not listed.

The model has 1345 reactions, 2647 metabolites and 945 genes. Metabolites by compartment: intracellular 1307, extracellular 1307, biomass 33.
The model assigns no subsystems; reactions are grouped by the KEGG pathway of their KEGG reaction, so a group may be only a fragment of its pathway. Arrows are two-way because the pipeline did not curate directions.

Subsystems (reactions, genes):
- Reactions with no subsystem: 500, 292
- Purine metabolism: 83, 98
- Pyrimidine metabolism: 76, 65
- Fatty acid biosynthesis: 41, 6
- Glycolysis / Gluconeogenesis: 40, 58
- Arginine and proline metabolism: 39, 51
- Cysteine and methionine metabolism: 37, 40
- Glycine, serine and threonine metabolism: 32, 42
- Pyruvate metabolism: 30, 46
- Phenylalanine, tyrosine and tryptophan biosynthesis: 30, 38
- One carbon pool by folate: 29, 23
- Amino sugar and nucleotide sugar metabolism: 28, 45
- Pentose phosphate pathway: 26, 45
- Galactose metabolism: 26, 21
- Aminoacyl-tRNA biosynthesis: 26, 52
- Methane metabolism: 24, 43
- Valine, leucine and isoleucine biosynthesis: 24, 21
- Alanine, aspartate and glutamate metabolism: 22, 40
- Nicotinate and nicotinamide metabolism: 22, 23
- Folate biosynthesis: 21, 14
- Fructose and mannose metabolism: 20, 26
- Starch and sucrose metabolism: 20, 26
- Pantothenate and CoA biosynthesis: 20, 26
- Carbon fixation in photosynthetic organisms: 19, 32
- Citrate cycle (TCA cycle): 19, 32
- Carbon fixation pathways in prokaryotes: 18, 43
- Lysine biosynthesis: 18, 23
- Terpenoid backbone biosynthesis: 17, 20
- Glyoxylate and dicarboxylate metabolism: 15, 17
- Histidine metabolism: 15, 21
- Peptidoglycan biosynthesis: 14, 20
- Glycerophospholipid metabolism: 14, 18
- Porphyrin and chlorophyll metabolism: 14, 13
- Pentose and glucuronate interconversions: 13, 16
- Nitrogen metabolism: 12, 14
- Thiamine metabolism: 12, 9
- Riboflavin metabolism: 12, 12
- Valine, leucine and isoleucine degradation: 11, 17
- Glycerolipid metabolism: 11, 20
- Biotin metabolism: 11, 9
- Butanoate metabolism: 10, 24
- Inositol phosphate metabolism: 8, 8
- Ubiquinone and other terpenoid-quinone biosynthesis: 8, 7
- Streptomycin biosynthesis: 8, 16
- Glutathione metabolism: 7, 9
- Cyanoamino acid metabolism: 7, 8
- Tyrosine metabolism: 6, 6
- D-Glutamine and D-glutamate metabolism: 6, 17
- Phenylalanine metabolism: 6, 8
- Selenocompound metabolism: 6, 5
- Biosynthesis of unsaturated fatty acids: 5, 5
- Propanoate metabolism: 5, 9
- C5-Branched dibasic acid metabolism: 4, 7
- Polyketide sugar unit biosynthesis: 4, 10
- Benzoate degradation: 4, 3
- Lysine degradation: 4, 1
- Taurine and hypotaurine metabolism: 3, 10
- Sulfur metabolism: 3, 5
- Glucosinolate biosynthesis: 3, 2
- beta-Alanine metabolism: 3, 5
- Sphingolipid metabolism: 3, 5
- Chloroalkane and chloroalkene degradation: 3, 2
- Aminobenzoate degradation: 3, 3
- Retinol metabolism: 3, 2
- Biosynthesis of siderophore group nonribosomal peptides: 3, 2
- Novobiocin biosynthesis: 2, 6
- Isoquinoline alkaloid biosynthesis: 2, 4
- Tropane, piperidine and pyridine alkaloid biosynthesis: 2, 6
- Styrene degradation: 2, 1
- Butirosin and neomycin biosynthesis: 2, 2
- Naphthalene degradation: 2, 1
- Vitamin B6 metabolism: 2, 3
- Lipoic acid metabolism: 2, 1
- Phenylpropanoid biosynthesis: 2, 3
- Fatty acid degradation: 2, 2
- Dioxin degradation: 2, 1
- Ascorbate and aldarate metabolism: 1, 2
- Benzoxazinoid biosynthesis: 1, 5
- Biosynthesis of vancomycin group antibiotics: 1, 2
- D-Alanine metabolism: 1, 3
- Nitrotoluene degradation: 1, 5
- Zeatin biosynthesis: 1, 1
- Glycosaminoglycan degradation: 1, 1
- Biosynthesis of ansamycins: 1, 3
- Bisphenol degradation: 1, 1
- Xylene degradation: 1, 1
- Tryptophan metabolism: 1, 0

Biomass reaction BIOMASS_REACTION: glycine + L-tyrosine zwitterion + L-aspartate(1-) + L-lysinium(1+) + L-threonine zwitterion + L-isoleucine zwitterion + L-leucine zwitterion + L-valine zwitterion + L-argininium(1+) + L-asparagine zwitterion + glutamate(1-) + L-glutamine zwitterion + L-proline + L-histidine zwitterion + L-alanine zwitterion + L-serine + L-cysteine zwitterion + L-methionine zwitterion + L-phenylalanine + L-tryptophan zwitterion + AMP + GMP(3-) + CMP + UMP(2-) + dAMP + dGMP(2-) + dCMP(2-) + dTMP + glycogen + ATP => ADP + phosphate + biomass